# Cardiolipin Biosynthesis CL(i-12:0/i-22:0/a-17:0/i-14:0)[rac] (PW564405)

Organism: Mus musculus
Category: Metabolic
Propagated by homology from PW514272

## Description
Cardiolipin (CL) is an important component of the inner mitochondrial membrane where it constitutes about 20% of the total lipid composition. It is essential for the optimal function of numerous enzymes that are involved in mitochondrial energy metabolism (Wikipedia). Cardiolipin biosynthesis occurs mainly in the mitochondria, but there also exists an alternative synthesis route for CDP-diacylglycerol that takes place in the endoplasmic reticulum. This second route may supplement this pathway. All membrane-localized enzymes are coloured dark green in the image. First, dihydroxyacetone phosphate (or glycerone phosphate) from glycolysis is used by the cytosolic enzyme glycerol-3-phosphate dehydrogenase [NAD(+)] to synthesize sn-glycerol 3-phosphate. Second, the mitochondrial outer membrane enzyme glycerol-3-phosphate acyltransferase esterifies an acyl-group to the sn-1 position of sn-glycerol 3-phosphate to form 1-acyl-sn-glycerol 3-phosphate (lysophosphatidic acid or LPA). Third, the enzyme 1-acyl-sn-glycerol-3-phosphate acyltransferase converts LPA into phosphatidic acid (PA or 1,2-diacyl-sn-glycerol 3-phosphate) by esterifying an acyl-group to the sn-2 position of the glycerol backbone. PA is then transferred to the inner mitochondrial membrane to continue cardiolipin synthesis. Fourth, magnesium-dependent phosphatidate cytidylyltransferase catalyzes the conversion of PA into CDP-diacylglycerol. Fifth, CDP-diacylglycerol--glycerol-3-phosphate 3-phosphatidyltransferase synthesizes phosphatidylglycerophosphate (PGP). Sixth, phosphatidylglycerophosphatase and protein-tyrosine phosphatase dephosphorylates PGP to form phosphatidylglycerol (PG). Last, cardiolipin synthase catalyzes the synthesis of cardiolipin by transferring a phosphatidyl group from a second CDP-diacylglycerol to PG. It requires a divalent metal cation cofactor.

## Proteins
Glycerol-3-phosphate dehydrogenase [NAD(+)], cytoplasmic (Gpd1, P13707); Glycerol-3-phosphate dehydrogenase [NAD(+)], cytoplasmic (Gpd1, Q5DTS5); 1-Acyl-sn-glycerol-3-phosphate acyltransferase epsilon (Agpat5, Q9D1E8); 1-acyl-sn-glycerol-3-phosphate acyltransferase epsilon (Agpat5, Q8CGN6); Phosphatidate cytidylyltransferase 2 (Cds2, Q99L43); Phosphatidate cytidylyltransferase 2 (Cds2, Q6NSU1); CDP-diacylglycerol--glycerol-3-phosphate 3-phosphatidyltransferase, mitochondrial (Pgs1, Q8BHF7); CDP-diacylglycerol--glycerol-3-phosphate 3-phosphatidyltransferase, mitochondrial (Pgs1, Q8R4R7); Phosphatidylglycerophosphatase and protein-tyrosine phosphatase 1 (Ptpmt1, Q66GT5); Phosphatidylglycerophosphatase and protein-tyrosine phosphatase 1 (Ptpmt1, Q9D622); Glycerol-3-phosphate acyltransferase; Cardiolipin synthase

## Genes in the diagram
Gpam, Crls1

## Metabolites
CDP-DG(a-17:0/i-14:0); CDP-DG(i-12:0/i-22:0); Coenzyme A; Cytidine monophosphate; Cytidine triphosphate; Dihydroxyacetone phosphate; Glycerol 3-phosphate; Hydrogen Ion; Isodocosanoyl-CoA; Isododecanoyl-CoA; LysoPA(i-12:0/0:0); NAD; NADH; PA(i-12:0/i-22:0); PG(16:0/16:0); PGP(i-12:0/i-22:0); Phosphate; Pyrophosphate; Water

## Reactions among these elements
1. Dihydroxyacetone phosphate + NADH => Glycerol 3-phosphate + NAD; catalyst: Glycerol-3-phosphate dehydrogenase [NAD(+)], cytoplasmic (Gpd1)
2. Isododecanoyl-CoA + Glycerol 3-phosphate => Coenzyme A + LysoPA(i-12:0/0:0); catalyst: Glycerol-3-phosphate acyltransferase
3. LysoPA(i-12:0/0:0) + Isodocosanoyl-CoA => PA(i-12:0/i-22:0) + Coenzyme A; catalyst: 1-Acyl-sn-glycerol-3-phosphate acyltransferase epsilon
4. Cytidine triphosphate + PA(i-12:0/i-22:0) => Pyrophosphate + CDP-DG(i-12:0/i-22:0); catalyst: Phosphatidate cytidylyltransferase 2
5. CDP-DG(i-12:0/i-22:0) + Glycerol 3-phosphate => PGP(i-12:0/i-22:0) + Cytidine monophosphate; catalyst: CDP-diacylglycerol--glycerol-3-phosphate 3-phosphatidyltransferase, mitochondrial